AGORA2 Cutibacterium acnes HL053PA1: Miscellaneous
Organism: Cutibacterium acnes HL053PA1
13 reactions and 20 genes.

1. Amide hydrolase
   Amide + Water <-> R total + Ammonium  (cytosol)
   Genes: WP_002517003.1

2. cyclic 2,3-diphosphoglycerate synthase
   2,3-bisphosphonato-D-glycerate(5-) + ATP + proton <-> ADP + Cyclic 2,3-bisphospho-D-glycerate + hydrogenphosphate  (cytosol)
   Genes: WP_002518734.1 or HMPREF9564_RS07820

3. D-Glyceraldehyde 3-phosphate phosphatase
   L-arginine + Glyceraldehyde 3-phosphate <-> proton + L-N2-(2-Carboxyethyl)arginine + hydrogenphosphate  (cytosol)
   Genes: HMPREF9564_RS01500 or WP_002516796.1

4. Carboxylic Acid Dissociation, EC 4.2.1.1
   Carbon dioxide + Water <-> proton + Bicarbonate  (cytosol)
   Genes: WP_002520361.1 or WP_002519738.1
   MetaNetX MNXR2856

5. Peptidylproline Cis-Trans-Isomerase, EC 5.2.1.8
   Peptidylproline-(Omega=0) <-> Peptidylproline-(Omega=180)  (cytosol)
   Genes: WP_002522278.1
   Rhea 16240; KEGG R04273

6. alcohol:NAD+ oxidoreductase
   2-Hydroxymethylnaphthalene + Nicotinamide adenine dinucleotide <-> 2-Naphthaldehyde + proton + Nicotinamide adenine dinucleotide - reduced  (cytosol)
   Genes: HMPREF9564_RS08705 or WP_002520084.1 or HMPREF9564_RS10730 or HMPREF9564_RS09605 or WP_002520445.1 or HMPREF9564_RS02260

7. alcohol:NAD+ oxidoreductase
   1-Hydroxymethylnaphthalene + Nicotinamide adenine dinucleotide <-> 1-Naphthaldehyde + proton + Nicotinamide adenine dinucleotide - reduced  (cytosol)
   Genes: HMPREF9564_RS09605 or HMPREF9564_RS08705 or WP_002520084.1 or HMPREF9564_RS10730 or HMPREF9564_RS02260 or WP_002520445.1

8. NAD+:peptide-diphthamide N-(ADP-D-ribosyl)transferase
   Nicotinamide adenine dinucleotide + Peptide diphthamide <-> proton + Nicotinamide + Peptide N-(ADP-D-ribosyl)diphthamide  (cytosol)
   Genes: WP_002516498.1 or HMPREF9564_RS00335

9. primary_alcohol:NAD+ oxidoreductase
   Primary alcohol + Nicotinamide adenine dinucleotide <-> Aldehyde + proton + Nicotinamide adenine dinucleotide - reduced  (cytosol)
   Genes: HMPREF9564_RS09605 or HMPREF9564_RS08705 or WP_002520084.1 or HMPREF9564_RS10730 or WP_002520445.1 or HMPREF9564_RS02260

10. [Acetyl-CoA carboxylase] phosphate phosphohydrolase
   [Acetyl-CoA carboxylase] phosphate + Water <-> [Acetyl-CoA carboxylase] + proton + hydrogenphosphate  (cytosol)
   Genes: WP_002514537.1

11. Peroxidase (Multiple Substrates), EC 1.11.1.21, 1.11.1.6, 1.11.1.7
   Hydrogen peroxide + methanol -> formaldehyde + 2 Water  (cytosol)
   Genes: WP_002519857.1 or HMPREF9564_RS10360
   Rhea 30694; KEGG R00602; MetaNetX MNXR103159

12. Secondary_alcohol:NAD+ oxidoreductase
   Secondary alcohol + Nicotinamide adenine dinucleotide <-> proton + Ketone + Nicotinamide adenine dinucleotide - reduced  (cytosol)
   Genes: WP_002520445.1 or HMPREF9564_RS02260 or HMPREF9564_RS09605 or HMPREF9564_RS10730 or WP_002520084.1 or HMPREF9564_RS08705

13. S-Adenosyl-L-methionine:tRNA-uridine 3-(3-amino-3-carboxypropyl)transferase
   tRNA-Uridine + S-Adenosyl-L-methionine <-> 5-Methylthioadenosine + 5 proton + tRNA 3-(3-amino-3-carboxypropyl)-uridine  (cytosol)
   Genes: HMPREF9564_RS03845